fatty acid salvage in an organism or community that the file does not name
Subsystem of L_lactis_310 (DriesClose/Validation-PaRMMoSaHN), a genome-scale metabolic model of an organism or community that the file does not name. It holds 53 reactions and 4 genes.

reaction | equation | compartment | EC | gene rule | PMID
Succinyl-CoA:acetyl-CoA C-acyltransferase | CoA + 3-Oxoadipyl-CoA → Acetyl-CoA + Succinyl-CoA | cytosol | 2.3.1.9, 2.3.1.16 | MAHDIM_08525 or MAHDIM_10125 | -
acetyl-CoA:propanoyl-CoA 2-C-acetyltransferase | Acetyl-CoA + Propionyl-CoA ⇌ CoA + 2-Methylacetoacetyl-CoA | cytosol | 2.3.1.9, 2.3.1.16 | MAHDIM_08525 or MAHDIM_10125 | -
butanoyl-CoA:acetyl-CoA C-butanoyltransferase | Acetyl-CoA + Butyryl-CoA ⇌ CoA + 3-Oxohexanoyl-CoA | cytosol | 2.3.1.9, 2.3.1.16 | MAHDIM_08525 or MAHDIM_10125 | -
Octanoyl-CoA:acetyl-CoA C-acyltransferase | Acetyl-CoA + Octanoyl-CoA ⇌ CoA + 3-Oxodecanoyl-CoA | cytosol | 2.3.1.9, 2.3.1.16 | MAHDIM_08525 or MAHDIM_10125 | -
myristoyl-CoA:acetylCoA C-myristoyltransferase | Acetyl-CoA + Myristoyl-CoA ⇌ CoA + 3-Oxopalmitoyl-CoA | cytosol | 2.3.1.9, 2.3.1.16 | MAHDIM_08525 or MAHDIM_10125 | -
Decanoyl-CoA:acetyl-CoA C-acyltransferase | Acetyl-CoA + Decanoyl-CoA ⇌ CoA + 3-Oxododecanoyl-CoA | cytosol | 2.3.1.9, 2.3.1.16 | MAHDIM_08525 or MAHDIM_10125 | -
Hexanoyl-CoA:acetyl-CoA C-acyltransferase | Acetyl-CoA + Hexanoyl-CoA ⇌ CoA + 3-Oxooctanoyl-CoA | cytosol | 2.3.1.9, 2.3.1.16 | MAHDIM_08525 or MAHDIM_10125 | -
rxn03796 | CoA + Benzoyl acetyl-CoA ⇌ H+ + Acetyl-CoA + Benzoyl-CoA | cytosol | 2.3.1.9, 2.3.1.16 | MAHDIM_08525 or MAHDIM_10125 | -
Acyl-CoA:acetyl-CoA C-acyltransferase | Acetyl-CoA + Acyl-CoA ⇌ CoA + 3-Oxoacyl-CoA | cytosol | 2.3.1.9, 2.3.1.16 | MAHDIM_08525 or MAHDIM_10125 | -
Lauroyl-CoA:acetyl-CoA C-acyltransferase | Acetyl-CoA + Lauroyl-CoA ⇌ CoA + 3-Oxotetradecanoyl-CoA | cytosol | 2.3.1.9, 2.3.1.16 | MAHDIM_08525 or MAHDIM_10125 | -
rxn07681 | Acetyl-CoA + OPC6-CoA ⇌ CoA + 3-Oxo-OPC8-CoA | cytosol | 2.3.1.9, 2.3.1.16 | MAHDIM_08525 or MAHDIM_10125 | -
rxn07685 | Acetyl-CoA + OPC4-CoA ⇌ CoA + 3-Oxo-OPC6-CoA | cytosol | 2.3.1.9, 2.3.1.16 | MAHDIM_08525 or MAHDIM_10125 | -
rxn07689 | Acetyl-CoA + (+)-7-Isojasmonic acid CoA ⇌ CoA + 3-Oxo-OPC4-CoA | cytosol | 2.3.1.9, 2.3.1.16 | MAHDIM_08525 or MAHDIM_10125 | -
rxn07727 | Acetyl-CoA + (4Z,7Z,10Z,13Z,16Z,19Z)-Docosahexaenoyl-CoA ⇌ CoA + (6Z,9Z,12Z,15Z,18Z,21Z)-3-Oxotetracosahexa-6,9,12,15,18,21-enoyl-CoA | cytosol | 2.3.1.9, 2.3.1.16 | MAHDIM_08525 or MAHDIM_10125 | -
rxn07743 | Acetyl-CoA + (4Z,7Z,10Z,13Z,16Z)-Docosapentaenoyl-CoA ⇌ CoA + (6Z,9Z,12Z,15Z,18Z)-3-Oxotetracosapenta-6,9,12,15,18-enoyl-CoA | cytosol | 2.3.1.9, 2.3.1.16 | MAHDIM_08525 or MAHDIM_10125 | -
7-methyl-3-oxo-6-octenoyl-CoA:acetyl-CoA C-acyltransferase | CoA + 7-Methyl-3-oxo-6-octenoyl-CoA ⇌ Acetyl-CoA + 5-Methylhex-4-enoyl-CoA | cytosol | 2.3.1.9, 2.3.1.16 | MAHDIM_08525 or MAHDIM_10125 | -
3-methylcrotonyl-CoA:acetyl-CoA C-acyltransferase | CoA + 5-Methyl-3-oxo-4-hexenoyl-CoA ⇌ H+ + Acetyl-CoA + Dimethylacryloyl-CoA | cytosol | 2.3.1.9, 2.3.1.16 | MAHDIM_08525 or MAHDIM_10125 | -
Butanoate:CoA ligase (AMP-forming) | ATP + CoA + Butyrate → PPi + H+ + AMP + Butyryl-CoA | cytosol | 6.2.1.2, 6.2.1.3 | MAHDIM_04390 | -
Palmitate:CoA ligase (AMP-forming) | ATP + CoA + Palmitate → PPi + H+ + AMP + Palmitoyl-CoA | cytosol | 6.2.1.2, 6.2.1.3 | MAHDIM_04390 | -
acetyl-CoA C-acyltransferase, putative / 3-ketoacyl-CoA thiolase, putative | CoA + 3alpha,7alpha-Dihydroxy-5beta-24-oxocholestanoyl-CoA → Propionyl-CoA + Chenodeoxyglycocholoyl-CoA | cytosol | 2.3.1.9, 2.3.1.16 | MAHDIM_08525 or MAHDIM_10125 | -
FACOAL140(ISO) | ATP + CoA + fa1 → PPi + AMP + fa1coa | cytosol | 6.2.1.2, 6.2.1.3 | MAHDIM_04390 | -
FACOAL150(anteiso) | ATP + CoA + fa4 → PPi + AMP + fa4coa | cytosol | 6.2.1.2, 6.2.1.3 | MAHDIM_04390 | -
FACOAL150(ISO) | ATP + CoA + fa3 → PPi + AMP + fa3coa | cytosol | 6.2.1.2, 6.2.1.3 | MAHDIM_04390 | -
FACOAL160(ISO) | ATP + CoA + fa6 → PPi + AMP + fa6coa | cytosol | 6.2.1.2, 6.2.1.3 | MAHDIM_04390 | -
FACOAL170(anteiso) | ATP + CoA + fa12 → PPi + AMP + fa12coa | cytosol | 6.2.1.2, 6.2.1.3 | MAHDIM_04390 | -
FACOAL170(ISO) | ATP + CoA + fa11 → PPi + AMP + fa11coa | cytosol | 6.2.1.2, 6.2.1.3 | MAHDIM_04390 | -
acyl-coenzyme A ligase | ATP + CoA + Myristic acid → PPi + H+ + AMP + Myristoyl-CoA | cytosol | 6.2.1.2, 6.2.1.3 | MAHDIM_04390 | -
fatty-acid-CoA ligase (decanoate transport via vectoral Co-A coupling) | ATP [cytosol] + CoA [cytosol] + H+ [extracellular space] + Decanoate [extracellular space] → PPi [cytosol] + 2 H+ [cytosol] + AMP [cytosol] + Decanoyl-CoA [cytosol] | several | 6.2.1.2, 6.2.1.3 | MAHDIM_04390 | -
fatty-acid-CoA ligase (dodecanoate transport via vectoral Co-A coupling) | ATP [cytosol] + CoA [cytosol] + H+ [extracellular space] + ddca [extracellular space] → PPi [cytosol] + 2 H+ [cytosol] + AMP [cytosol] + Lauroyl-CoA [cytosol] | several | 6.2.1.2, 6.2.1.3 | MAHDIM_04390 | -
fatty-acid-CoA ligase (tetradecanoate transport via vectoral Co-A coupling) | ATP [cytosol] + CoA [cytosol] + H+ [extracellular space] + Myristic acid [extracellular space] → PPi [cytosol] + 2 H+ [cytosol] + AMP [cytosol] + Myristoyl-CoA [cytosol] | several | 6.2.1.2, 6.2.1.3 | MAHDIM_04390 | -
fatty-acid-CoA ligase (tetradecenoate transport via vectoral Co-A coupling) | ATP [cytosol] + CoA [cytosol] + H+ [extracellular space] + tetradecenoate [extracellular space] → PPi [cytosol] + H+ [cytosol] + AMP [cytosol] + Tetradecenoyl-CoA [cytosol] | several | 6.2.1.2, 6.2.1.3 | MAHDIM_04390 | -
fatty-acid-CoA ligase (hexadecanoate transport via vectoral Co-A coupling) | ATP [cytosol] + CoA [cytosol] + H+ [extracellular space] + Palmitate [extracellular space] → PPi [cytosol] + 2 H+ [cytosol] + AMP [cytosol] + Palmitoyl-CoA [cytosol] | several | 6.2.1.2, 6.2.1.3 | MAHDIM_04390 | -
fatty-acid-CoA ligase (hexadecenoate transport via vectoral Co-A coupling) | ATP [cytosol] + CoA [cytosol] + H+ [extracellular space] + hexadecenoate [extracellular space] → PPi [cytosol] + H+ [cytosol] + AMP [cytosol] + Hexadecenoyl-CoA [cytosol] | several | 6.2.1.2, 6.2.1.3 | MAHDIM_04390 | -
fatty-acid-CoA ligase (octadecanoate transport via vectoral Co-A coupling) | ATP [cytosol] + CoA [cytosol] + H+ [extracellular space] + ocdca [extracellular space] → PPi [cytosol] + 2 H+ [cytosol] + AMP [cytosol] + strcoa [cytosol] | several | 6.2.1.2, 6.2.1.3 | MAHDIM_04390 | -
fatty-acid-CoA ligase (octadecenoate transport via vectoral Co-A coupling) | ATP [cytosol] + CoA [cytosol] + H+ [extracellular space] + octadecenoate [extracellular space] → PPi [cytosol] + H+ [cytosol] + AMP [cytosol] + Octadecenoyl-CoA [cytosol] | several | 6.2.1.2, 6.2.1.3 | MAHDIM_04390 | -
fatty-acid-CoA ligase (hexanoate transport via vectoral Co-A coupling) | ATP [cytosol] + CoA [cytosol] + H+ [extracellular space] + Hexanoate [extracellular space] → PPi [cytosol] + 2 H+ [cytosol] + AMP [cytosol] + Hexanoyl-CoA [cytosol] | several | 6.2.1.2, 6.2.1.3 | MAHDIM_04390 | -
fatty-acid-CoA ligase (octanoate transport via vectoral Co-A coupling) | ATP [cytosol] + CoA [cytosol] + H+ [extracellular space] + octanoate [extracellular space] → PPi [cytosol] + 2 H+ [cytosol] + AMP [cytosol] + Octanoyl-CoA [cytosol] | several | 6.2.1.2, 6.2.1.3 | MAHDIM_04390 | -
3-ketoacyl-CoA thiolase | CoA + 3-Oxostearoyl-CoA → H+ + Acetyl-CoA + Palmitoyl-CoA | cytosol | 2.3.1.9, 2.3.1.16 | MAHDIM_08525 or MAHDIM_10125 | -
octanoyl-CoA ligase | ATP + CoA + octanoate → PPi + H+ + AMP + Octanoyl-CoA | cytosol | 6.2.1.2, 6.2.1.3 | MAHDIM_04390 | -
fatty-acid--CoA ligase (octadecynoate) | ATP + CoA + octadecynoate → PPi + AMP + Octadecynoyl-CoA | cytosol | 6.2.1.2, 6.2.1.3 | MAHDIM_04390 | -
acyl-coenzyme A ligase | ATP + CoA + ocdca → PPi + H+ + AMP + strcoa | cytosol | 6.2.1.2, 6.2.1.3 | MAHDIM_04390 | -
acyl-coenzyme A ligase | ATP + CoA + ddca → PPi + H+ + AMP + Lauroyl-CoA | cytosol | 6.2.1.2, 6.2.1.3 | MAHDIM_04390 | -
fatty-acid--CoA ligase (decanoate), peroxisomal | ATP + CoA + Decanoate → PPi + H+ + AMP + Decanoyl-CoA | cytosol | 6.2.1.2, 6.2.1.3 | MAHDIM_04390 | -
fatty-acid--CoA ligase (Iso-C16:1) | ATP + CoA + Fatty acid (Iso-C16:1) ⇌ PPi + H+ + AMP + Iso-C16:1 CoA | cytosol | 6.2.1.2, 6.2.1.3 | MAHDIM_04390 | -
fatty-acid--CoA ligase (anteiso-C17:1) | ATP + CoA + Fatty acid (Anteiso-C17:1) ⇌ PPi + H+ + AMP + Anteiso-C17:1 CoA | cytosol | 6.2.1.2, 6.2.1.3 | MAHDIM_04390 | -
fatty-acid--CoA ligase (Iso-C17:1) | ATP + CoA + Fatty acid (Iso-C17:1) ⇌ PPi + H+ + AMP + Iso-C17:1 CoA | cytosol | 6.2.1.2, 6.2.1.3 | MAHDIM_04390 | -
fatty-acid--CoA ligase (Iso-C14:0) | ATP + CoA + fa1 → PPi + AMP + Iso-C14:0 CoA | cytosol | 6.2.1.2, 6.2.1.3 | MAHDIM_04390 | -
fatty-acid--CoA ligase (anteiso-C15:0) | ATP + CoA + fa4 → PPi + AMP + Anteiso-C15:0 CoA | cytosol | 6.2.1.2, 6.2.1.3 | MAHDIM_04390 | -
fatty-acid--CoA ligase (Iso-C15:0) | ATP + CoA + fa3 → PPi + AMP + Iso-C15:0 CoA | cytosol | 6.2.1.2, 6.2.1.3 | MAHDIM_04390 | -
fatty-acid--CoA ligase (Iso-C16:0) | ATP + CoA + fa6 → PPi + AMP + Iso-C16:0 CoA | cytosol | 6.2.1.2, 6.2.1.3 | MAHDIM_04390 | -
fatty-acid--CoA ligase (Iso-C17:0) | ATP + CoA + fa11 → PPi + AMP + Iso-C17:0 CoA | cytosol | 6.2.1.2, 6.2.1.3 | MAHDIM_04390 | -
acyl coa transferase (c18:1(c9)) | ATP + CoA + Oleate → PPi + H+ + AMP + cis-octadec-9-enoyl-coa | cytosol | 6.2.1.2, 6.2.1.3 | MAHDIM_04390 | -
3-Hydroxy-2-methylpropanoate:NAD+ oxidoreductase | NAD + (2R)-3-hydroxy-2-methylpropanoate ⇌ H+ + NADH + (2S)-2-methyl-3-oxopropanoate | cytosol | 1.1.1.31 | MAHDIM_12565 | -